1263756.3 (emmamglass/PATHGENN): Glycerophospholipid metabolism
Organism: Mycoplasmoides pneumoniae 54089
5 reactions and 5 genes.
The model file names no subsystems; reactions are grouped by the subsystem or pathway that their identifiers have in BiGG, VMH, KEGG or MetaCyc, so a group may be only a fragment of its pathway.
The model names genes by KEGG entries, such as mpn:MPN420. These are probably homologs, not this organism's own genes.

- Glycerophosphoethanolamine + H2O → Glycerol-3-phosphate + Aminoethanol + H+ in the cytosol. Glycerophosphodiester phosphodiesterase (Glycerophosphoethanolamine) (EC 3.1.4.2, 3.1.4.46), encoded by mpn:MPN420 or mpn:MPN566.
- CDP-diacylglycerol + Glycerol-3-phosphate ⇌ Phosphatidylglycerophosphate + CMP + H+ in the cytosol. CDPdiacylglycerol:sn-glycerol-3-phosphate 3-phosphatidyltransferase (EC 2.7.8.5), encoded by mpb:C985_0251.
- FAD + Glycerol-3-phosphate ⇌ Glycerone-phosphate + FADH2 in the cytosol. RXN-6841 (EC 1.1.5.3, 1.1.99.5), encoded by mpb:C985_0051.
- Glycerophosphocholine + H2O → Choline + H+ + Glycerol-3-phosphate in the cytosol. Sn-Glycero-3-Phosphocholine Glycerophosphohydrolase (EC 3.1.4.2, 3.1.4.46), encoded by mpn:MPN420 or mpn:MPN566.
- 1,2-diacyl-sn-glycerol 3-phosphate + CTP ⇌ PPi + CDP-diacylglycerol in the cytosol. CTP:phosphatidate cytidyltransferase (EC 2.7.7.41), encoded by mpn:MPN637.